SRR9220374.asm1 (Gibbons-Lab/2021_microbiome_course_data): NAD Metabolism
Organism: an organism or community that the file does not name
6 reactions and 6 genes.
The model file names no subsystems; reactions are grouped by the subsystem or pathway that their identifiers have in BiGG, VMH, KEGG or MetaCyc, so a group may be only a fragment of its pathway.

reaction | equation | compartment | EC | gene rule | PMID
DNADDP: Deamino-NAD+ nucleotidohydrolase | Deamino-NAD+ + H2O -> AMP + 2 H+ + Nicotinate D-ribonucleotide | cytosol | 3.6.1.22, 3.6.1.9 | k141_72_17 | -
NT5C: 5'-nucleotidase | H2O + Nicotinate D-ribonucleotide -> Nicotinate D-ribonucleoside + Phosphate | cytosol | 3.1.3.-, 3.1.3.5 | k141_16_112 or k141_80_24 | -
NADS2: Nicotinate-mononucleotide adenylyltransferase | ATP + Deamino-NAD+ + L-Glutamine + H2O -> AMP + L-Glutamate + H+ + Nicotinamide adenine dinucleotide + Diphosphate | cytosol | 6.3.5.1 | k141_70_242 | -
NMNHYD: Nicotinamide ribonucleotide phosphohydrolase | H2O + NMN -> Phosphate + N Ribosylnicotinamide | cytosol | 3.1.3.-, 3.1.3.5 | k141_16_112 or k141_80_24 | -
PNP: Purine nucleoside phosphorylase | Phosphate + N Ribosylnicotinamide <-> H+ + Nicotinamide + Alpha-D-Ribose 1-phosphate | cytosol | 2.4.2.1 | k141_54_37 or k141_84_15 | -
NP1: Nucleotide phosphatase | H+ + Nicotinate + Alpha-D-Ribose 1-phosphate -> Nicotinate D-ribonucleoside + Phosphate | cytosol | 2.4.2.1 | k141_54_37 | -

Genes: k141_72_17, k141_70_242, k141_16_112, k141_80_24, k141_54_37, k141_84_15